AGORA2 Escherichia coli 99 1753: Squalene and cholesterol synthesis
Organism: Escherichia coli 99 1753
4 reactions and 7 genes.

- (R)-5-Diphosphomevalonate + ATP => ADP + CO2 + Isopentenyl diphosphate + phosphate in the cytosol. Diphosphomevalonate Decarboxylase, Cytosol, encoded by WP_000137640.1.
- Isopentenyl diphosphate <=> Dimethylallyl diphosphate in the cytosol. Isopentenyl-Diphosphate D-Isomerase (EC 5.3.3.2), encoded by WP_001192814.1 or BB95_RS07080.
- Farnesyl diphosphate <=> alpha-Farnesene + Diphosphate in the cytosol. (2E,6E)-farnesyl-diphosphate diphosphate-lyase(alpha-farnesene-forming), encoded by BB95_RS09780 or WP_001297933.1.
- ATP + (R)-mevalonate => (R)-5-phosphonatomevalonate(3-) + ADP + H+ in the cytosol. Mevalonate Kinase (ATP) Cytosol, encoded by WP_001219315.1 or BB95_RS09450.